# 2-Oxocarboxylic acid metabolism - Salmonella enterica subsp. enterica serovar Choleraesuis
KEGG pathway sec01210
Organism: Salmonella enterica subsp. enterica serovar Choleraesuis (Prokaryotes > Bacteria > Enterobacteria > Salmonella)
Genes are placed on KEGG's reference pathway by orthology. The organism may not use every step.
Class: Pathway map

2-Oxocarboxylic acids, also called 2-oxo acids and alpha-keto acids, are the most elementary set of metabolites that includes pyruvate (2-oxopropanoate), 2-oxobutanoate, oxaloacetate (2-oxosuccinate) and 2-oxoglutarate. This diagram illustrates the architecture of chain extension and modification reaction modules for 2-oxocarboxylic acids. The chain extension module RM001 is a tricarboxylic pathway where acetyl-CoA derived carbon is used to extend the chain length by one. The chain modification modules RM002 (including RM032) and RM033, together with a reductive amination step (RC00006 or RC00036), generate basic and branched-chain amino acids, respectively. The modification module RM030 is used in the biosynthesis of glucosinolates, a class of plant secondary metabolites, for conversion to oxime followed by addition of thio-glucose moiety. Furthermore, the chain extension from 2-oxoadipate to 2-oxosuberate is followed by coenzyme B biosynthesis in methonogenic archaea.

## Valine/isoleucine biosynthesis, pyruvate => valine / 2-oxobutanoate => isoleucine (module M00019, complete in this genome)
(1) Pyruvate => (S)-2-Acetolactate. (S)-2-Acetolactate + CO2 <=> 2 Pyruvate (R00226, EC 2.2.1.6). Catalysed by acetolactate synthase I/II/III large subunit: ilvI (SCH_0113), ilvB (SCH_3716); acetolactate synthase I/III small subunit: ilvH (SCH_0114), ilvN (SCH_3715); acetolactate synthase II small subunit: ilvM (SCH_3807).
(2) (S)-2-Acetolactate <=> 3-Hydroxy-3-methyl-2-oxobutanoic acid (R05071, EC 1.1.1.86). Catalysed by ketol-acid reductoisomerase: ilvC (SCH_3814).
(3) 3-Hydroxy-3-methyl-2-oxobutanoic acid => (R)-2,3-Dihydroxy-3-methylbutanoate. (R)-2,3-Dihydroxy-3-methylbutanoate + NADP+ <=> 3-Hydroxy-3-methyl-2-oxobutanoic acid + NADPH + H+ (R04440, EC 1.1.1.86). Catalysed by ketol-acid reductoisomerase: ilvC.
  Alternative to steps 2-3: (S)-2-Acetolactate => (R)-2,3-Dihydroxy-3-methylbutanoate. (R)-2,3-Dihydroxy-3-methylbutanoate + NADP+ <=> (S)-2-Acetolactate + NADPH + H+ (R04439, EC 1.1.1.86). Catalysed by ketol-acid reductoisomerase: ilvC.
(4) (R)-2,3-Dihydroxy-3-methylbutanoate => 3-Methyl-2-oxobutanoic acid. (R)-2,3-Dihydroxy-3-methylbutanoate <=> 3-Methyl-2-oxobutanoic acid + H2O (R04441, EC 4.2.1.9). Catalysed by dihydroxy-acid dehydratase: ilvD (SCH_3809).
(5) 3-Methyl-2-oxobutanoic acid <=> L-Valine. L-Valine + 2-Oxoglutarate <=> 3-Methyl-2-oxobutanoic acid + L-Glutamate (R01214, EC 2.6.1.42). Catalysed by branched-chain amino acid aminotransferase: ilvE (SCH_3808).
(6) New starting compound: 2-Oxobutanoate => (S)-2-Aceto-2-hydroxybutanoate. Pyruvate + 2-Oxobutanoate <=> (S)-2-Aceto-2-hydroxybutanoate + CO2 (R08648, EC 2.2.1.6). Catalysed by acetolactate synthase I/II/III large subunit: ilvI, ilvB; acetolactate synthase I/III small subunit: ilvH, ilvN; acetolactate synthase II small subunit: ilvM.
(7) (S)-2-Aceto-2-hydroxybutanoate <=> (R)-3-Hydroxy-3-methyl-2-oxopentanoate (R05069, EC 1.1.1.86). Catalysed by ketol-acid reductoisomerase: ilvC.
(8) (R)-3-Hydroxy-3-methyl-2-oxopentanoate => (R)-2,3-Dihydroxy-3-methylpentanoate. (R)-2,3-Dihydroxy-3-methylpentanoate + NADP+ <=> (R)-3-Hydroxy-3-methyl-2-oxopentanoate + NADPH + H+ (R05068, EC 1.1.1.86). Catalysed by ketol-acid reductoisomerase: ilvC.
(9) (R)-2,3-Dihydroxy-3-methylpentanoate => (S)-3-Methyl-2-oxopentanoic acid. (R)-2,3-Dihydroxy-3-methylpentanoate <=> (S)-3-Methyl-2-oxopentanoic acid + H2O (R05070, EC 4.2.1.9). Catalysed by dihydroxy-acid dehydratase: ilvD.
(10) (S)-3-Methyl-2-oxopentanoic acid <=> L-Isoleucine. L-Isoleucine + 2-Oxoglutarate <=> (S)-3-Methyl-2-oxopentanoic acid + L-Glutamate (R02199, EC 2.6.1.42). Catalysed by branched-chain amino acid aminotransferase: ilvE.

## Citrate cycle, first carbon oxidation, oxaloacetate => 2-oxoglutarate (module M00010, complete in this genome)
(1) Oxaloacetate + Acetyl-CoA => Citrate. Citrate + CoA <=> Acetyl-CoA + H2O + Oxaloacetate (R00351, EC 2.3.3.1, 2.3.3.5). Catalysed by citrate synthase: gltA (SCH_0736); 2-methylcitrate synthase: prpC (SCH_0410).
(2) Citrate => Isocitrate. Citrate <=> cis-Aconitate + H2O (R01325, EC 4.2.1.3). Catalysed by aconitate hydratase 2 / 2-methylisocitrate dehydratase: acnB (SCH_0157); aconitate hydratase A / 2-methylisocitrate dehydratase: acnA (SCH_1707). Then: Isocitrate <=> cis-Aconitate + H2O (R01900, EC 4.2.1.3). Catalysed by aconitate hydratase 2 / 2-methylisocitrate dehydratase: acnB; aconitate hydratase A / 2-methylisocitrate dehydratase: acnA. Alternatively: Citrate <=> Isocitrate (R01324, EC 4.2.1.3). Catalysed by aconitate hydratase 2 / 2-methylisocitrate dehydratase: acnB; aconitate hydratase A / 2-methylisocitrate dehydratase: acnA.
(3) Isocitrate => 2-Oxoglutarate. Isocitrate + NADP+ <=> Oxalosuccinate + NADPH + H+ (R01899, EC 1.1.1.42). Catalysed by isocitrate dehydrogenase: icdA (SCH_1189). Then: Oxalosuccinate <=> 2-Oxoglutarate + CO2 (R00268, EC 1.1.1.42). Catalysed by isocitrate dehydrogenase: icdA. Alternatively: Isocitrate + NADP+ <=> 2-Oxoglutarate + CO2 + NADPH + H+ (R00267, EC 1.1.1.42). Catalysed by isocitrate dehydrogenase: icdA.

## Ornithine biosynthesis, glutamate => ornithine (module M00028, complete in this genome)
(1) L-Glutamate => N-Acetyl-L-glutamate. Acetyl-CoA + L-Glutamate <=> CoA + N-Acetyl-L-glutamate (R00259, EC 2.3.1.1). Catalysed by amino-acid N-acetyltransferase: argA (SCH_2930).
(2) N-Acetyl-L-glutamate => N-Acetyl-L-glutamate 5-phosphate. ATP + N-Acetyl-L-glutamate <=> ADP + N-Acetyl-L-glutamate 5-phosphate (R02649, EC 2.7.2.8). Catalysed by acetylglutamate kinase: argB (SCH_4012).
(3) N-Acetyl-L-glutamate 5-phosphate => N-Acetyl-L-glutamate 5-semialdehyde. N-Acetyl-L-glutamate 5-semialdehyde + Orthophosphate + NADP+ <=> N-Acetyl-L-glutamate 5-phosphate + NADPH + H+ (R03443, EC 1.2.1.38). Catalysed by N-acetyl-gamma-glutamyl-phosphate reductase: argC (SCH_4011).
(4) N-Acetyl-L-glutamate 5-semialdehyde => N-Acetylornithine. N-Acetylornithine + 2-Oxoglutarate <=> N-Acetyl-L-glutamate 5-semialdehyde + L-Glutamate (R02283, EC 2.6.1.11). Catalysed by acetylornithine/N-succinyldiaminopimelate aminotransferase: argD (SCH_3402).
(5) N-Acetylornithine => L-Ornithine. N-Acetylornithine + H2O <=> Acetate + L-Ornithine (R00669, EC 3.5.1.16). Catalysed by acetylornithine deacetylase: argE (SCH_4010).

## Leucine biosynthesis, 2-oxoisovalerate => 2-oxoisocaproate (module M00432, complete in this genome)
(1) 3-Methyl-2-oxobutanoic acid + Acetyl-CoA => alpha-Isopropylmalate. alpha-Isopropylmalate + CoA <=> Acetyl-CoA + 3-Methyl-2-oxobutanoic acid + H2O (R01213, EC 2.3.3.13). Catalysed by 2-isopropylmalate synthase: leuA (SCH_0109).
(2) alpha-Isopropylmalate => (2R,3S)-3-Isopropylmalate. alpha-Isopropylmalate <=> 2-Isopropylmaleate + H2O (R03968, EC 4.2.1.33). Catalysed by 3-isopropylmalate/(R)-2-methylmalate dehydratase large subunit: leuC (SCH_0107), ledL (SCH_0374); 3-isopropylmalate/(R)-2-methylmalate dehydratase small subunit: leuD (SCH_0106), ledS (SCH_0375). Then: (2R,3S)-3-Isopropylmalate <=> 2-Isopropylmaleate + H2O (R04001, EC 4.2.1.33). Catalysed by 3-isopropylmalate/(R)-2-methylmalate dehydratase large subunit: leuC, ledL; 3-isopropylmalate/(R)-2-methylmalate dehydratase small subunit: leuD, ledS.
(3) (2R,3S)-3-Isopropylmalate => 4-Methyl-2-oxopentanoate. (2R,3S)-3-Isopropylmalate + NAD+ <=> (2S)-2-Isopropyl-3-oxosuccinate + NADH + H+ (R04426, EC 1.1.1.85). Catalysed by 3-isopropylmalate dehydrogenase: leuB (SCH_0108). Then: 4-Methyl-2-oxopentanoate + CO2 <=> (2S)-2-Isopropyl-3-oxosuccinate (R01652). Non-enzymatic.

## Pyruvate oxidation, pyruvate => acetyl-CoA (module M00307, complete in this genome)
(1) Pyruvate + Thiamin diphosphate => 2-(alpha-Hydroxyethyl)thiamine diphosphate. Pyruvate + Thiamin diphosphate <=> 2-(alpha-Hydroxyethyl)thiamine diphosphate + CO2 (R00014, EC 1.2.4.1, 2.2.1.6). Catalysed by pyruvate dehydrogenase E1 component: aceE (SCH_0151); acetolactate synthase I/II/III large subunit: ilvI, ilvB; acetolactate synthase I/III small subunit: ilvH, ilvN; acetolactate synthase II small subunit: ilvM.
(2) 2-(alpha-Hydroxyethyl)thiamine diphosphate + Enzyme N6-(lipoyl)lysine <=> [Dihydrolipoyllysine-residue acetyltransferase] S-acetyldihydrolipoyllysine + Thiamin diphosphate (R03270, EC 1.2.4.1). Catalysed by pyruvate dehydrogenase E1 component: aceE.
(3) [Dihydrolipoyllysine-residue acetyltransferase] S-acetyldihydrolipoyllysine => Acetyl-CoA + Enzyme N6-(dihydrolipoyl)lysine. Acetyl-CoA + Enzyme N6-(dihydrolipoyl)lysine <=> CoA + [Dihydrolipoyllysine-residue acetyltransferase] S-acetyldihydrolipoyllysine (R02569, EC 2.3.1.12). Catalysed by pyruvate dehydrogenase E2 component (dihydrolipoyllysine-residue acetyltransferase): aceF (SCH_0152).
  Alternative to steps 1-3: Pyruvate => Acetyl-CoA. Pyruvate + CoA + NAD+ <=> Acetyl-CoA + CO2 + NADH + H+ (R00209, EC 1.2.1.104). Catalysed by pyruvate dehydrogenase E1 component: aceE; dihydrolipoyl dehydrogenase: lpdA (SCH_0153); pyruvate dehydrogenase E2 component (dihydrolipoyllysine-residue acetyltransferase): aceF. Alternatively: 2 Reduced ferredoxin + Acetyl-CoA + CO2 + 2 H+ <=> 2 Oxidized ferredoxin + Pyruvate + CoA (R01196, EC 1.2.7.1). Catalysed by pyruvate-ferredoxin/flavodoxin oxidoreductase: nifJ (SCH_1645). Alternatively: Pyruvate + CoA + Oxidized flavodoxin <=> Acetyl-CoA + CO2 + Reduced flavodoxin (R10866, EC 1.2.8.1). Catalysed by pyruvate-ferredoxin/flavodoxin oxidoreductase: nifJ.
(4) Enzyme N6-(dihydrolipoyl)lysine => Enzyme N6-(lipoyl)lysine. Enzyme N6-(dihydrolipoyl)lysine + NAD+ <=> Enzyme N6-(lipoyl)lysine + NADH + H+ (R07618, EC 1.8.1.4). Catalysed by dihydrolipoyl dehydrogenase: lpdA.

## Isoleucine biosynthesis, pyruvate => 2-oxobutanoate (module M00535, partly present)
(1) Pyruvate => (R)-2-Methylmalate. Reaction R07399. No gene is listed for this step.
(2) (R)-2-Methylmalate => 2-Methylmaleate. (R)-2-Methylmalate <=> 2-Methylmaleate + H2O (R03896, EC 4.2.1.35). Catalysed by 3-isopropylmalate/(R)-2-methylmalate dehydratase large subunit: leuC, ledL; 3-isopropylmalate/(R)-2-methylmalate dehydratase small subunit: leuD, ledS.
(3) 2-Methylmaleate => D-erythro-3-Methylmalate. 2-Methylmaleate + H2O <=> D-erythro-3-Methylmalate (R03898, EC 4.2.1.35). Catalysed by 3-isopropylmalate/(R)-2-methylmalate dehydratase large subunit: leuC, ledL; 3-isopropylmalate/(R)-2-methylmalate dehydratase small subunit: leuD, ledS.
(4) D-erythro-3-Methylmalate => 2-Oxobutanoate. 2-Oxobutanoate + CO2 + NADH + H+ <=> D-erythro-3-Methylmalate + NAD+ (R00994, EC 1.1.1.85). Catalysed by 3-isopropylmalate dehydrogenase: leuB.

## Further reactions
  L-Aspartate => 4-Phospho-L-aspartate. ATP + L-Aspartate <=> ADP + 4-Phospho-L-aspartate (R00480, EC 2.7.2.4). Catalysed by aspartate kinase: SCH_4099.
  4-Phospho-L-aspartate => L-Aspartate 4-semialdehyde. L-Aspartate 4-semialdehyde + Orthophosphate + NADP+ <=> 4-Phospho-L-aspartate + NADPH + H+ (R02291, EC 1.2.1.11). Catalysed by aspartate-semialdehyde dehydrogenase: asd (SCH_3469).
  2-Oxoglutarate <=> L-Glutamate. L-Alanine + 2-Oxoglutarate <=> Pyruvate + L-Glutamate (R00258, EC 2.6.1.2). Catalysed by alanine-synthesizing transaminase: yfbQ (SCH_2332).
  Links 2-Oxoglutarate + L-Phenylalanine and L-Glutamate + Phenylpyruvate. L-Phenylalanine + 2-Oxoglutarate <=> Phenylpyruvate + L-Glutamate (R00694, EC 2.6.1.1). Catalysed by aspartate aminotransferase: aspC (SCH_0955).
  Links 2-Oxoglutarate + L-Tyrosine and L-Glutamate + 3-(4-Hydroxyphenyl)pyruvate. L-Tyrosine + 2-Oxoglutarate <=> 3-(4-Hydroxyphenyl)pyruvate + L-Glutamate (R00734, EC 2.6.1.1). Catalysed by aspartate aminotransferase: aspC.
  2-Oxoglutarate => Succinyl-CoA. 2-Oxoglutarate + CoA + NAD+ <=> Succinyl-CoA + CO2 + NADH + H+ (R08549, EC 1.2.1.105). Catalysed by 2-oxoglutarate dehydrogenase E1 component: sucA (SCH_0740); dihydrolipoyl dehydrogenase: lpdA; 2-oxoglutarate dehydrogenase E2 component (dihydrolipoamide succinyltransferase): sucB (SCH_0741).
  2-Oxoadipate => Glutaryl-CoA. 2-Oxoadipate + CoA + NAD+ <=> Glutaryl-CoA + CO2 + NADH + H+ (R01933, EC 1.2.1.-). Catalysed by dihydrolipoyl dehydrogenase: lpdA; 2-oxoglutarate dehydrogenase E2 component (dihydrolipoamide succinyltransferase): sucB.
  3-Methyl-2-oxobutanoic acid => 2-Methylpropanoyl-CoA. 3-Methyl-2-oxobutanoic acid + CoA + NAD+ <=> 2-Methylpropanoyl-CoA + CO2 + NADH + H+ (R01210, EC 1.2.1.25). Catalysed by dihydrolipoyl dehydrogenase: lpdA.
  2-Oxobutanoate <=> (S)-2-Aminobutanoate. (S)-2-Aminobutanoate + 2-Oxoglutarate <=> 2-Oxobutanoate + L-Glutamate (R10991, EC 2.6.1.42). Catalysed by branched-chain amino acid aminotransferase: ilvE.
  (S)-3-Methyl-2-oxopentanoic acid => (S)-2-Methylbutanoyl-CoA. (S)-3-Methyl-2-oxopentanoic acid + CoA + NAD+ <=> (S)-2-Methylbutanoyl-CoA + CO2 + NADH + H+ (R03171, EC 1.2.1.25). Catalysed by dihydrolipoyl dehydrogenase: lpdA.
  Oxaloacetate <=> L-Aspartate. L-Aspartate + 2-Oxoglutarate <=> Oxaloacetate + L-Glutamate (R00355, EC 2.6.1.1). Catalysed by aspartate aminotransferase: aspC.
  alpha-Isopropylmalate => (2R,3S)-3-Isopropylmalate. (2R,3S)-3-Isopropylmalate <=> alpha-Isopropylmalate (R10170, EC 4.2.1.33). Catalysed by 3-isopropylmalate/(R)-2-methylmalate dehydratase large subunit: leuC, ledL; 3-isopropylmalate/(R)-2-methylmalate dehydratase small subunit: leuD, ledS.
  (2R,3S)-3-Isopropylmalate => 4-Methyl-2-oxopentanoate. (2R,3S)-3-Isopropylmalate + NAD+ <=> 4-Methyl-2-oxopentanoate + CO2 + NADH + H+ (R10052, EC 1.1.1.85). Catalysed by 3-isopropylmalate dehydrogenase: leuB.
  4-Methyl-2-oxopentanoate <=> L-Leucine. L-Leucine + 2-Oxoglutarate <=> 4-Methyl-2-oxopentanoate + L-Glutamate (R01090, EC 2.6.1.42). Catalysed by branched-chain amino acid aminotransferase: ilvE.
  4-Methyl-2-oxopentanoate => 3-Methylbutanoyl-CoA. 4-Methyl-2-oxopentanoate + CoA + NAD+ <=> 3-Methylbutanoyl-CoA + CO2 + NADH + H+ (R01651, EC 1.2.1.25). Catalysed by dihydrolipoyl dehydrogenase: lpdA.
  2-(2'-Methylthio)ethylmalic acid <=> 3-(2'-Methylthio)ethylmalic acid (R08620, EC 4.2.1.170). Catalysed by 3-isopropylmalate/(R)-2-methylmalate dehydratase large subunit: leuC, ledL.
  Links 2-Oxo-5-methylthiopentanoic acid and Homomethionine. 2-Oxo-5-methylthiopentanoic acid + L-Amino acid <=> Homomethionine + 2-Oxo acid (R08622, EC 2.6.1.-). Catalysed by branched-chain amino acid aminotransferase: ilvE.
  2-(3'-Methylthio)propylmalic acid <=> 3-(3'-Methylthio)propylmalic acid (R08624, EC 4.2.1.170). Catalysed by 3-isopropylmalate/(R)-2-methylmalate dehydratase large subunit: leuC, ledL.
  Links 2-Oxo-6-methylthiohexanoic acid and Dihomomethionine. 2-Oxo-6-methylthiohexanoic acid + L-Amino acid <=> Dihomomethionine + 2-Oxo acid (R08626, EC 2.6.1.-). Catalysed by branched-chain amino acid aminotransferase: ilvE.
  2-(4'-Methylthio)butylmalic acid <=> 3-(4'-Methylthio)butylmalic acid (R08628, EC 4.2.1.170). Catalysed by 3-isopropylmalate/(R)-2-methylmalate dehydratase large subunit: leuC, ledL.
  2-(5'-Methylthio)pentylmalic acid <=> 3-(5'-Methylthio)pentylmalic acid (R08634, EC 4.2.1.170). Catalysed by 3-isopropylmalate/(R)-2-methylmalate dehydratase large subunit: leuC, ledL.
  2-(6'-Methylthio)hexylmalic acid <=> 3-(6'-Methylthio)hexylmalic acid (R08641, EC 4.2.1.170). Catalysed by 3-isopropylmalate/(R)-2-methylmalate dehydratase large subunit: leuC, ledL.
  2-(7'-Methylthio)heptylmalic acid <=> 3-(7'-Methylthio)heptylmalic acid (R08645, EC 4.2.1.170). Catalysed by 3-isopropylmalate/(R)-2-methylmalate dehydratase large subunit: leuC, ledL.

## Modules complete in this genome
  Valine/isoleucine biosynthesis, pyruvate => valine / 2-oxobutanoate => isoleucine (M00019)
  Ornithine biosynthesis, glutamate => ornithine (M00028)
  Citrate cycle, first carbon oxidation, oxaloacetate => 2-oxoglutarate (M00010)
  Citrate cycle, second carbon oxidation, 2-oxoglutarate => oxaloacetate (M00011)
  Leucine biosynthesis, 2-oxoisovalerate => 2-oxoisocaproate (M00432)
  Pyruvate oxidation, pyruvate => acetyl-CoA (M00307)
